Cell wall biosynthesis in Bacillus cereus G9241
Subsystem of AGORA2 Bacillus cereus G9241, a genome-scale metabolic model of Bacillus cereus G9241, version 2.01. It holds 86 reactions and 67 genes.

1. dTDP-4-amino-4,6-dideoxy-D-glucose ammonia-lyase(dTDP-3-oxo-4,6-dideoxy-D-glucose-forming)
   dTDP-4-amino-4,6-dideoxy-D-galactose <=> dTDP-3-oxo-4,6-dideoxy-D-glucose + Ammonium  (cytosol)
   Genes: AQ16_RS08290 or WP_001970312.1

2. R07384
   CMP + 2 proton + Plasmenylethanolamine <=> 1-Alkenyl-2-acylglycerol + CDP-ethanolamine(1-)  (cytosol)
   Genes: AQ16_RS21230 or WP_000893059.1

3. Plasmenylethanolamine ethanolamine phosphohydrolase
   Water + Plasmenylethanolamine <=> 1-Alkenyl-2-acylglycerol + O-phosphonatoethanaminium(1-)  (cytosol)
   Genes: WP_001977868.1

4. CDP-glycerol polyglycerophosphate glycerophosphotransferase
   N-Acetyl-beta-D-mannosaminyl-1,4-N-acetyl-D- glucosaminyldiphosphoundecaprenol + 45 CDPglycerol <=> 45 CMP + 45 proton + Prenol-45n teichoic acid  (cytosol)
   Genes: AQ16_RS14165 and (AQ16_RS14175 or AQ16_RS14170)

5. D-alanine-polyphosphoribitol ligase
   45 D-alanine + 45 ATP + Prenol-45n teichoic acid => 45 AMP + 45 Water + 45 Diphosphate + Prenol-45n teichoic acid-alanine substituted  (cytosol)
   Genes: AQ16_RS05985 and (AQ16_RS06000 or AQ16_RS26575) and (AQ16_RS05995 or WP_000807310.1) and AQ16_RS05990

6. Teichoic acid D-alanine substituted export
   Peptidoglycan polymer (n-1 subunits) + Prenol-45n teichoic acid-alanine substituted <=> glycerol teichoic acid (n=45), linked, D-ala substituted + Undecaprenyl phosphate  (cytosol)
   Genes: AQ16_RS14185 and AQ16_RS14180

7. UDP-N-acetylglucosamine:undecaprenylphosphate N-acetylglucosamine -1-phosphate transferase, EC 2.7.8.33
   UDP-N-acetyl-alpha-D-glucosamine(2-) + Undecaprenyl phosphate => UMP + Undecaprenyl diphospho N-acetyl-glucosamine  (cytosol)
   Genes: AQ16_RS14525

8. Minor teichoic acid synthesis (n=30)
   Water + 30 UDP-N-acetyl-D-galactosamine(2-) + 30 UDPglucose <=> minor teichoic acid (acetylgalactosamine glucose phosphate, n=30) + 30 UDP + 30 UMP  (cytosol)

9. teichuronic acid n=45 unlinked GalNAc-GlcA repeated
   45 UDP-N-acetyl-D-galactosamine(2-) + 45 UDP-D-glucuronate <=> 45 proton + teichuronic acid (GlcA + GalNac, 45 repeating unit) + 45 UDP + 45 UMP  (cytosol)
   Genes: unknown gene and AQ16_RS04900 and unknown gene and AQ16_RS04895 and unknown genes

10. phospho-N-acetylmuramoyl-pentapeptide-transferase (gamma-glutamate), EC 2.7.8.13
   UDP-N-acetylmuramoyl-L-alanyl-gamma-D-glutamyl-L-lysyl-D-alanyl-D-alanine + Undecaprenyl phosphate => Undecaprenyl-diphospho-N-acetylmuramoyl-L-alanyl-gamma-D-glutamyl-L-lysyl-D-alanyl-D-alanine + UMP  (cytosol)
   Genes: WP_000893059.1 or AQ16_RS21230

11. UDP-N-acetylglucosamine-N-acetylmuramyl-(pentapeptide)pyrophosphoryl-undecaprenol N-acetylglucosamine transferase, EC 2.4.1.227
   Undecaprenyl-diphospho-N-acetylmuramoyl-L-alanyl-gamma-D-glutamyl-L-lysyl-D-alanyl-D-alanine + UDP-N-acetyl-alpha-D-glucosamine(2-) => proton + Undecaprenyl-diphospho-N-acetylmuramoyl-(N-acetylglucosamine)-L-alanyl-gamma-D-glutamyl-L-lysyl-D-alanyl-D-alanine + UDP  (cytosol)
   Genes: WP_001976577.1 or AQ16_RS22145 or AQ16_RS19375 or WP_002194517.1 or AQ16_RS21245 or WP_001265416.1

12. glutamine synthetase (uaaGgla), EC 6.3.1.2
   ATP + Ammonium + Undecaprenyl-diphospho-N-acetylmuramoyl-(N-acetylglucosamine)-L-alanyl-gamma-D-glutamyl-L-lysyl-D-alanyl-D-alanine => ADP + proton + hydrogenphosphate + Undecaprenyl-diphospho-N-acetylmuramoyl-(N-acetylglucosamine)-L-alanyl-D-isoglutaminyl-L-lysyl-D-alanyl-D-alanine  (cytosol)
   Genes: AQ16_RS22385

13. phospho-N-acetylmuramoyl-pentapeptide-transferase (meso-2,6-diaminopimelate), EC 2.7.8.13
   Undecaprenyl phosphate + UDP-N-acetylmuramoyl-L-alanyl-D-glutamyl-meso-2,6-diaminopimeloyl-D-alanyl-D-alanine => Undecaprenyl-diphospho-N-acetylmuramoyl-L-alanyl-D-glutamyl-meso-2,6-diaminopimeloyl-D-alanyl-D-alanine + UMP  (cytosol)
   Genes: WP_000893059.1 or AQ16_RS21230

14. UDP-N-acetylglucosamine-N-acetylmuramyl-(pentapeptide)pyrophosphoryl-undecaprenol N-acetylglucosamine transferase, EC 2.4.1.227
   UDP-N-acetyl-alpha-D-glucosamine(2-) + Undecaprenyl-diphospho-N-acetylmuramoyl-L-alanyl-D-glutamyl-meso-2,6-diaminopimeloyl-D-alanyl-D-alanine => proton + Undecaprenyl-diphospho-N-acetylmuramoyl-(N-acetylglucosamine)-L-ala-D-glu-meso-2,6-diaminopimeloyl-D-ala-D-ala + UDP  (cytosol)
   Genes: WP_002194517.1 or AQ16_RS21245 or WP_001265416.1 or WP_001976577.1 or AQ16_RS22145 or AQ16_RS19375

15. glutamine synthetase (uaagmda), EC 6.3.1.2
   ATP + Ammonium + Undecaprenyl-diphospho-N-acetylmuramoyl-(N-acetylglucosamine)-L-ala-D-glu-meso-2,6-diaminopimeloyl-D-ala-D-ala => ADP + proton + hydrogenphosphate + Undecaprenyl-diphospho-N-acetylmuramoyl-(N-acetylglucosamine)-L-alanyl-D-glutaminyl-meso-2,6-diaminopimeloyl-D-alanyl-D-alanine  (cytosol)
   Genes: AQ16_RS22385

16. Peptidoglycan subunit synthesis
   Peptidoglycan polymer (n-1 subunits) + proton + Undecaprenyl-diphospho-N-acetylmuramoyl-(N-acetylglucosamine)-L-ala-D-glu-meso-2,6-diaminopimeloyl-D-ala-D-ala => Peptidoglycan polymer (n subunits) + Carbon dioxide + Undecaprenyl diphosphate  (cytosol)
   Genes: AQ16_RS05085 or AQ16_RS13665 or AQ16_RS07490 or AQ16_RS01605 or AQ16_RS05560

17. undecaprenyl-diphosphatase, EC 3.6.1.27
   Water + Undecaprenyl diphosphate => proton + hydrogenphosphate + Undecaprenyl phosphate  (cytosol)
   Genes: AQ16_RS05925 or WP_000796243.1 or AQ16_RS09550 or AQ16_RS27365 or WP_001979634.1 or WP_001979248.1

18. Teichoic acid glucose substituted export
   Peptidoglycan polymer (n-1 subunits) + Prenol-45n teichoic acid-glucose substituted <=> glycerol teichoic acid (n=45), linked, glucose substituted + Undecaprenyl phosphate  (cytosol)
   Genes: AQ16_RS14180 and AQ16_RS14185

19. Teichoic acid unsubstituted export
   Peptidoglycan polymer (n-1 subunits) + Prenol-45n teichoic acid <=> glycerol teichoic acid (n=45), linked, unsubstituted + Undecaprenyl phosphate  (cytosol)
   Genes: AQ16_RS14185 and AQ16_RS14180

20. Polyglycerol-phosphate alpha-glucosyltransferase
   Prenol-45n teichoic acid + 45 UDPglucose <=> 45 proton + Prenol-45n teichoic acid-glucose substituted + 45 UDP  (cytosol)
   Genes: AQ16_RS13440

21. Ethanolamine ammonia-lyase, EC 4.3.1.7
   Ethanolamine => Acetaldehyde + Ammonium  (cytosol)
   Genes: WP_000625683.1 or AQ16_RS11380

22. glucosamine-1-phosphate N-acetyltransferase, EC 2.3.1.157
   Acetyl-CoA + D-Glucosamine 1-phosphate => N-Acetyl-D-glucosamine 1-phosphate + Coenzyme A + proton  (cytosol)
   Genes: AQ16_RS12810 and AQ16_RS12810

23. glutamine synthetase (uaaAgld), EC 6.3.1.2
   ATP + Ammonium + Undecaprenyl-diphospho-N-acetylmuramoyl-(N-acetylglucosamine)-L-alanyl-D-glutamyl-L-lysyl-D-alanyl-D-alanine => ADP + proton + hydrogenphosphate + Undecaprenyl-diphospho-N-acetylmuramoyl-(N-acetylglucosamine)-L-alanyl-D-glutaminyl-L-lysyl-D-alanyl-D-alanine  (cytosol)
   Genes: AQ16_RS22385

24. Hexadecanoyl(palmitoyl)-glycerol-3-phosphate O-acyltransferase
   Glycerol 3-phosphate + fa6coa,Iso-C16:0 CoA Isohexadecanoyl-CoA <=> 1-hexadecanoyl-sn-glycerol 3-phosphate + Coenzyme A  (cytosol)
   Genes: (WP_000258966.1 or WP_001980085.1) or (AQ16_RS21535 and AQ16_RS22890)

25. isoheptadecanoyl-UDP-glucosyltransferase (monoglucosyl)
   1,2-Diisoheptadecanoyl-sn-glycerol + UDPglucose <=> proton + Monoglucosyl-1,2 diisoheptadecanoylglycerol + UDP  (cytosol)
   Genes: AQ16_RS10550

26. isoheptadecanoyl-UDP-glucosyltransferase (diglucosyl)
   Monoglucosyl-1,2 diisoheptadecanoylglycerol + UDPglucose <=> Diglucosyl-1,2 diisoheptadecanoylglycerol + proton + UDP  (cytosol)
   Genes: AQ16_RS10550

27. isoheptadecanoyl-lipoteichoic acid synthesis (n=24), linked, unsubstituted, EC 2.7.8.12
   24 CDPglycerol + Diglucosyl-1,2 diisoheptadecanoylglycerol <=> 24 CMP + 24 proton + Isoheptadecanoyllipoteichoic acid (n=24), linked, unsubstituted  (cytosol)
   Genes: AQ16_RS14170 or AQ16_RS14175

28. Isoheptadecanoyl-lipoteichoic acid synthesis n=24 linked glucose substituted
   Isoheptadecanoyllipoteichoic acid (n=24), linked, unsubstituted + 24 UDPglucose <=> 24 proton + Isoheptadecanoyllipoteichoic acid (n=24), linked, glucose substituted + 24 UDP  (cytosol)
   Genes: AQ16_RS13440

29. Isoheptadecanoyl-lipoteichoic acid synthesis n=24 unlinked D-alanine substituted
   24 D-alanine + 24 ATP + Isoheptadecanoyllipoteichoic acid (n=24), linked, unsubstituted => 24 AMP + 24 Water + Isoheptadecanoyllipoteichoic acid (n=24), linked, D-alanine substituted + 24 Diphosphate  (cytosol)
   Genes: AQ16_RS06000 or AQ16_RS26575

30. isoheptadecanoyl-lipoteichoic acid synthesis (n=24), linked, N-acetylglucosamine substituted, EC 2.7.8.-
   Isoheptadecanoyllipoteichoic acid (n=24), linked, unsubstituted + 24 UDP-N-acetyl-alpha-D-glucosamine(2-) <=> 24 proton + Isoheptadecanoyllipoteichoic acid (n=24), linked, N-acetyl-D-glucosamine + 24 UDP  (cytosol)
   Genes: AQ16_RS14525

31. isopentadecanoyl-UDP-glucosyltransferase (monoglucosyl)
   1,2-Diisopentadecanoyl-sn-glycerol + UDPglucose <=> proton + Monoglucosyl-1,2 diisopentadecanoylglycerol + UDP  (cytosol)
   Genes: AQ16_RS10550

32. isopentadecanoyl-UDP-glucosyltransferase (diglucosyl)
   Monoglucosyl-1,2 diisopentadecanoylglycerol + UDPglucose <=> Diglucosyl-1,2 diisopentadecanoylglycerol + proton + UDP  (cytosol)
   Genes: AQ16_RS10550

33. isopentadecanoyl-lipoteichoic acid synthesis (n=24), linked, unsubstituted, EC 2.7.8.12
   24 CDPglycerol + Diglucosyl-1,2 diisopentadecanoylglycerol <=> 24 CMP + 24 proton + Isopentadecanoyllipoteichoic acid (n=24), linked, unsubstituted  (cytosol)
   Genes: AQ16_RS14170 or AQ16_RS14175

34. Isopentadecanoyl-lipoteichoic acid synthesis n=24 linked glucose substituted
   Isopentadecanoyllipoteichoic acid (n=24), linked, unsubstituted + 24 UDPglucose <=> 24 proton + Isopentadecanoyllipoteichoic acid (n=24), linked, glucose substituted + 24 UDP  (cytosol)
   Genes: AQ16_RS13440

35. Isopentadecanoyl-lipoteichoic acid synthesis n=24 unlinked D-alanine substituted
   24 D-alanine + 24 ATP + Isopentadecanoyllipoteichoic acid (n=24), linked, unsubstituted => 24 AMP + 24 Water + Isopentadecanoyllipoteichoic acid (n=24), linked, D-alanine substituted + 24 Diphosphate  (cytosol)
   Genes: AQ16_RS26575 or AQ16_RS06000

36. isopentadecanoyl-lipoteichoic acid synthesis (n=24), linked, N-acetylglucosamine substituted, EC 2.7.8.-
   Isopentadecanoyllipoteichoic acid (n=24), linked, unsubstituted + 24 UDP-N-acetyl-alpha-D-glucosamine(2-) <=> 24 proton + Isopentadecanoyllipoteichoic acid (n=24), linked, N-acetyl-D-glucosamine + 24 UDP  (cytosol)
   Genes: AQ16_RS14525

37. isotetradecanoyl-UDP-glucosyltransferase (monoglucosyl)
   1,2-Diisotetradecanoyl-sn-glycerol + UDPglucose <=> proton + Monoglucosyl-1,2 diisotetradecanoylglycerol + UDP  (cytosol)
   Genes: AQ16_RS10550

38. isotetradecanoyl-UDP-glucosyltransferase (diglucosyl)
   Monoglucosyl-1,2 diisotetradecanoylglycerol + UDPglucose <=> Diglucosyl-1,2 diisotetradecanoylglycerol + proton + UDP  (cytosol)
   Genes: AQ16_RS10550

39. isotetradecanoyl-lipoteichoic acid synthesis (n=24), linked, unsubstituted, EC 2.7.8.12
   24 CDPglycerol + Diglucosyl-1,2 diisotetradecanoylglycerol <=> 24 CMP + 24 proton + Isotetradecanoyllipoteichoic acid (n=24), linked, unsubstituted  (cytosol)
   Genes: AQ16_RS14170 or AQ16_RS14175

40. Isotetradecanoyl-lipoteichoic acid synthesis n=24 linked glucose substituted
   Isotetradecanoyllipoteichoic acid (n=24), linked, unsubstituted + 24 UDPglucose <=> 24 proton + Isotetradecanoyllipoteichoic acid (n=24), linked, glucose substituted + 24 UDP  (cytosol)
   Genes: AQ16_RS13440

41. Isotetradecanoyl-lipoteichoic acid synthesis n=24 unlinked D-alanine substituted
   24 D-alanine + 24 ATP + Isotetradecanoyllipoteichoic acid (n=24), linked, unsubstituted => 24 AMP + 24 Water + Isotetradecanoyllipoteichoic acid (n=24), linked, D-alanine substituted + 24 Diphosphate  (cytosol)
   Genes: AQ16_RS06000 or AQ16_RS26575

42. isotetradecanoyl-lipoteichoic acid synthesis (n=24), linked, N-acetylglucosamine substituted, EC 2.7.8.-
   Isotetradecanoyllipoteichoic acid (n=24), linked, unsubstituted + 24 UDP-N-acetyl-alpha-D-glucosamine(2-) <=> 24 proton + Isotetradecanoyllipoteichoic acid (n=24), linked, N-acetyl-D-glucosamine + 24 UDP  (cytosol)
   Genes: AQ16_RS14525

43. isohexadecanoyl-UDP-glucosyltransferase (monoglucosyl)
   1,2-Diisohexadecanoyl-sn-glycerol + UDPglucose <=> proton + Monoglucosyl-1,2 diisohexadecanoylglycerol + UDP  (cytosol)
   Genes: AQ16_RS10550

44. isohexadecanoyl-UDP-glucosyltransferase (diglucosyl)
   Monoglucosyl-1,2 diisohexadecanoylglycerol + UDPglucose <=> Diglucosyl-1,2 diisohexadecanoylglycerol + proton + UDP  (cytosol)
   Genes: AQ16_RS10550

45. isohexadecanoyl-lipoteichoic acid synthesis (n=24), linked, unsubstituted, EC 2.7.8.12
   24 CDPglycerol + Diglucosyl-1,2 diisohexadecanoylglycerol <=> 24 CMP + 24 proton + Isohexadecanoyllipoteichoic acid (n=24), linked, unsubstituted  (cytosol)
   Genes: AQ16_RS14175 or AQ16_RS14170

46. Isohexadecanoyl-lipoteichoic acid synthesis n=24 linked glucose substituted
   Isohexadecanoyllipoteichoic acid (n=24), linked, unsubstituted + 24 UDPglucose <=> 24 proton + Isohexadecanoyllipoteichoic acid (n=24), linked, glucose substituted + 24 UDP  (cytosol)
   Genes: AQ16_RS13440

47. Isohexadecanoyl-lipoteichoic acid synthesis n=24 unlinked D-alanine substituted
   24 D-alanine + 24 ATP + Isohexadecanoyllipoteichoic acid (n=24), linked, unsubstituted => 24 AMP + 24 Water + Isohexadecanoyllipoteichoic acid (n=24), linked, D-alanine substituted + 24 Diphosphate  (cytosol)
   Genes: AQ16_RS06000 or AQ16_RS26575

48. isohexadecanoyl-lipoteichoic acid synthesis (n=24), linked, N-acetylglucosamine substituted, EC 2.7.8.-
   Isohexadecanoyllipoteichoic acid (n=24), linked, unsubstituted + 24 UDP-N-acetyl-alpha-D-glucosamine(2-) <=> 24 proton + Isohexadecanoyllipoteichoic acid (n=24), linked, N-acetyl-D-glucosamine + 24 UDP  (cytosol)
   Genes: AQ16_RS14525

49. Myristoyl-UDP-glucosyltransferase monoglucosyl
   1,2-Diacyl-sn-glycerol (ditetradecanoyl, n-C14:0) + UDPglucose <=> proton + Monoglucosyl-1,2 dimyristoylglycerol + UDP  (cytosol)
   Genes: AQ16_RS10550

50. Myristoyl-UDP-glucosyltransferase diglucosyl
   Monoglucosyl-1,2 dimyristoylglycerol + UDPglucose <=> Diglucosyl-1,2 dimyristoylglycerol + proton + UDP  (cytosol)
   Genes: AQ16_RS10550

51. myristoyl-lipoteichoic acid synthesis (n=24), linked, unsubstituted, EC 2.7.8.12
   24 CDPglycerol + Diglucosyl-1,2 dimyristoylglycerol <=> 24 CMP + 24 proton + Myristoyllipoteichoic acid (n=24), linked, unsubstituted  (cytosol)
   Genes: AQ16_RS14175 or AQ16_RS14170

52. Myristoyl-lipoteichoic acid synthesis n=24 linked glucose substituted
   Myristoyllipoteichoic acid (n=24), linked, unsubstituted + 24 UDPglucose <=> 24 proton + Myristoyllipoteichoic acid (n=24), linked, glucose substituted + 24 UDP  (cytosol)
   Genes: AQ16_RS13440

53. Myristoyl-lipoteichoic acid synthesis n=24 unlinked D-alanine substituted
   24 D-alanine + 24 ATP + Myristoyllipoteichoic acid (n=24), linked, unsubstituted => 24 AMP + 24 Water + Myristoyllipoteichoic acid (n=24), linked, D-alanine substituted + 24 Diphosphate  (cytosol)
   Genes: AQ16_RS06000 or AQ16_RS26575

54. myristoyl-lipoteichoic acid synthesis (n=24), linked, N-acetylglucosamine substituted, EC 2.7.8.-
   Myristoyllipoteichoic acid (n=24), linked, unsubstituted + 24 UDP-N-acetyl-alpha-D-glucosamine(2-) <=> 24 proton + Myristoyllipoteichoic acid (n=24), linked, N-acetyl-D-glucosamine + 24 UDP  (cytosol)
   Genes: AQ16_RS14525

55. phosphoglucosamine mutase, EC 5.4.2.10
   D-Glucosamine 1-phosphate <=> D-Glucosamine 6-phosphate  (cytosol)
   Genes: AQ16_RS12130 or WP_000521483.1

56. Palmitoyl-UDP-glucosyltransferase monoglucosyl
   1,2-Diacyl-sn-glycerol (dihexadecanoyl, n-C16:0) + UDPglucose <=> proton + Monoglucosyl-1,2 dipalmitoylglycerol + UDP  (cytosol)
   Genes: AQ16_RS10550

57. Palmitoyl-UDP-glucosyltransferase diglucosyl
   Monoglucosyl-1,2 dipalmitoylglycerol + UDPglucose <=> Diglucosyl-1,2 dipalmitoylglycerol + proton + UDP  (cytosol)
   Genes: AQ16_RS10550

58. palmitoyl-lipoteichoic acid synthesis (n=24), linked, unsubstituted, EC 2.7.8.12
   24 CDPglycerol + Diglucosyl-1,2 dipalmitoylglycerol <=> 24 CMP + 24 proton + Palmitoyllipoteichoic acid (n=24), linked, unsubstituted  (cytosol)
   Genes: AQ16_RS14170 or AQ16_RS14175

59. Palmitoyl-lipoteichoic acid synthesis n=24 linked glucose substituted
   Palmitoyllipoteichoic acid (n=24), linked, unsubstituted + 24 UDPglucose <=> 24 proton + Palmitoyllipoteichoic acid (n=24), linked, glucose substituted + 24 UDP  (cytosol)
   Genes: AQ16_RS13440

60. Palmitoyl-lipoteichoic acid synthesis n=24 unlinked D-alanine substituted
   24 D-alanine + 24 ATP + Palmitoyllipoteichoic acid (n=24), linked, unsubstituted => 24 AMP + 24 Water + Palmitoyllipoteichoic acid (n=24), linked, D-alanine substituted + 24 Diphosphate  (cytosol)
   Genes: AQ16_RS26575 or AQ16_RS06000

61. palmitoyl-lipoteichoic acid synthesis (n=24), linked, N-acetylglucosamine substituted, EC 2.7.8.-
   Palmitoyllipoteichoic acid (n=24), linked, unsubstituted + 24 UDP-N-acetyl-alpha-D-glucosamine(2-) <=> 24 proton + Palmitoyllipoteichoic acid (n=24), linked, N-acetyl-D-glucosamine + 24 UDP  (cytosol)
   Genes: AQ16_RS14525

62. Stearoyl-glycerol-3-phosphate O-acyltransferase
   Glycerol 3-phosphate + Stearoyl-CoA (n-C18:0CoA) => 1-octadecanoyl-sn-glycerol 3-phosphate + Coenzyme A  (cytosol)
   Genes: (WP_000258966.1 or WP_001980085.1) or (AQ16_RS22890 and AQ16_RS21535)

63. Stearoyl-UDP-glucosyltransferase monoglucosyl
   1,2-Diacyl-sn-glycerol (dioctadecanoyl, n-C18:0) + UDPglucose => proton + Monoglucosyl-1,2 distearoylglycerol + UDP  (cytosol)
   Genes: AQ16_RS10550

64. Stearoyl-UDP-glucosyltransferase diglucosyl
   Monoglucosyl-1,2 distearoylglycerol + UDPglucose => Diglucosyl-1,2 distearoylglycerol + proton + UDP  (cytosol)
   Genes: AQ16_RS10550

65. stearoyl-lipoteichoic acid synthesis (n=24), linked, unsubstituted, EC 2.7.8.12
   24 CDPglycerol + Diglucosyl-1,2 distearoylglycerol <=> 24 CMP + 24 proton + Stearoyllipoteichoic acid (n=24), linked, unsubstituted  (cytosol)
   Genes: AQ16_RS14175 or AQ16_RS14170

66. Stearoyl-lipoteichoic acsd synthesis n=24 linked glucose substituted
   Stearoyllipoteichoic acid (n=24), linked, unsubstituted + 24 UDPglucose <=> 24 proton + Stearoyllipoteichoic acid (n=24), linked, glucose substituted + 24 UDP  (cytosol)
   Genes: AQ16_RS13440

67. Stearoyl-lipoteichoic acid synthesis n=24 unlinked D-alanine substituted
   24 D-alanine + 24 ATP + Stearoyllipoteichoic acid (n=24), linked, unsubstituted => 24 AMP + 24 Water + 24 Diphosphate + Stearoyllipoteichoic acid (n=24), linked, D-alanine substituted  (cytosol)
   Genes: AQ16_RS26575 or AQ16_RS06000

68. stearoyl-lipoteichoic acid synthesis (n=24), linked, N-acetylglucosamine substituted, EC 2.7.8.-
   Stearoyllipoteichoic acid (n=24), linked, unsubstituted + 24 UDP-N-acetyl-alpha-D-glucosamine(2-) <=> 24 proton + Stearoyllipoteichoic acid (n=24), linked, N-acetyl-D-glucosamine + 24 UDP  (cytosol)
   Genes: AQ16_RS14525

69. Tetradecanoyl-CoA(myristoyl)-glycerol-3-phosphate O-acyltransferase
   Glycerol 3-phosphate + Tetradecanoyl-CoA (n-C14:0CoA) <=> 1-tetradecanoyl-sn-glycerol 3-phosphate + Coenzyme A  (cytosol)
   Genes: (WP_001980085.1 or WP_000258966.1) or (AQ16_RS22890 and AQ16_RS21535)

70. DTDP-4-Dehydrorhamnose 3, 5-Epimerase, EC 5.1.3.13
   dTDP-4-dehydro-6-deoxy-alpha-D-glucose(2-) => dTDP-4-dehydro-6-deoxy-L-mannose(2-)  (cytosol)
   Genes: WP_000451992.1 or AQ16_RS06800

71. anteisopentadecanoyl-lipoteichoic acid synthesis (n=24), linked, unsubstituted, EC 2.7.8.12
   24 CDPglycerol + Diglucosyl-1,2 dianteisopentadecanoylglycerol <=> Anteisopentadecanoyllipoteichoic acid (n=24), linked, unsubstituted + 24 CMP + 24 proton  (cytosol)
   Genes: AQ16_RS14175 or AQ16_RS14170

72. Anteisopentadecanoyl-lipoteichoic acid synthesis n=24 linked glucose substituted
   Anteisopentadecanoyllipoteichoic acid (n=24), linked, unsubstituted + 24 UDPglucose <=> Anteisopentadecanoyllipoteichoic acid (n=24), linked, glucose substituted + 24 proton + 24 UDP  (cytosol)
   Genes: AQ16_RS13440

73. Anteisopentadecanoyl-lipoteichoic acid synthesis n=24 unlinked D-alanine substituted
   Anteisopentadecanoyllipoteichoic acid (n=24), linked, unsubstituted + 24 D-alanine + 24 ATP => Anteisopentadecanoyllipoteichoic acid (n=24), linked, D-alanine substituted + 24 AMP + 24 Water + 24 Diphosphate  (cytosol)
   Genes: AQ16_RS26575 or AQ16_RS06000

74. anteisopentadecanoyl-lipoteichoic acid synthesis (n=24), linked, N-acetylglucosamine substituted, EC 2.7.8.-
   Anteisopentadecanoyllipoteichoic acid (n=24), linked, unsubstituted + 24 UDP-N-acetyl-alpha-D-glucosamine(2-) <=> Anteisopentadecanoyllipoteichoic acid (n=24), linked, N-acetyl-D-glucosamine + 24 proton + 24 UDP  (cytosol)
   Genes: AQ16_RS14525

75. anteisoheptadecanoyl-lipoteichoic acid synthesis (n=24), linked, unsubstituted, EC 2.7.8.12
   24 CDPglycerol + Diglucosyl-1,2 dianteisoheptadecanoylglycerol <=> Anteisoheptadecanoyllipoteichoic acid (n=24), linked, unsubstituted + 24 CMP + 24 proton  (cytosol)
   Genes: AQ16_RS14175 or AQ16_RS14170

76. Anteisoheptadecanoyl-lipoteichoic acid synthesis n=24 linked glucose substituted
   Anteisoheptadecanoyllipoteichoic acid (n=24), linked, unsubstituted + 24 UDPglucose <=> Anteisoheptadecanoyllipoteichoic acid (n=24), linked, glucose substituted + 24 proton + 24 UDP  (cytosol)
   Genes: AQ16_RS13440

77. Anteisoheptadecanoyl-lipoteichoic acid synthesis n=24 unlinked D-alanine substituted
   Anteisoheptadecanoyllipoteichoic acid (n=24), linked, unsubstituted + 24 D-alanine + 24 ATP => Anteisoheptadecanoyllipoteichoic acid (n=24), linked, D-alanine substituted + 24 AMP + 24 Water + 24 Diphosphate  (cytosol)
   Genes: AQ16_RS26575 or AQ16_RS06000

78. anteisoheptadecanoyl-lipoteichoic acid synthesis (n=24), linked, N-acetylglucosamine substituted, EC 2.7.8.-
   Anteisoheptadecanoyllipoteichoic acid (n=24), linked, unsubstituted + 24 UDP-N-acetyl-alpha-D-glucosamine(2-) <=> Anteisoheptadecanoyllipoteichoic acid (n=24), linked, N-acetyl-D-glucosamine + 24 proton + 24 UDP  (cytosol)
   Genes: AQ16_RS14525

79. UDP-N-acetylenolpyruvoylglucosamine reductase, EC 1.1.1.158
   proton + Nicotinamide adenine dinucleotide phosphate - reduced + UDP-N-acetyl-3-O-(1-carboxyvinyl)-D-glucosamine => Nicotinamide adenine dinucleotide phosphate + UDP-N-acetylmuramate  (cytosol)
   Genes: WP_000946323.1 or AQ16_RS21250 or WP_001057084.1 or AQ16_RS04650 or AQ16_RS15010

80. UDP-N-acetylmuramoyl-L-alanine synthetase, EC 6.3.2.8
   L-alanine + ATP + UDP-N-acetylmuramate => ADP + proton + hydrogenphosphate + UDP-N-acetylmuramoyl-L-alanine  (cytosol)
   Genes: AQ16_RS17025 or WP_001976414.1

81. UDP-N-acetylmuramoyl-L-alanyl-D-glutamate synthetase, EC 6.3.2.9
   ATP + D-Glutamate + UDP-N-acetylmuramoyl-L-alanine => ADP + proton + hydrogenphosphate + UDP-N-acetylmuramoyl-L-alanyl-D-glutamate  (cytosol)
   Genes: WP_000860121.1 or AQ16_RS21235

82. UDP-N-acetylmuramoyl-L-alanyl-D-glutamate:L-lysine ligase
   ATP + L-lysine + UDP-N-acetylmuramoyl-L-alanyl-D-glutamate <=> ADP + proton + hydrogenphosphate + UDP-N-acetylmuramoyl-L-alanyl-alpha-D-glutamyl-L-lysine  (cytosol)
   Genes: WP_001979322.1 or WP_002194527.1 or AQ16_RS19315

83. UDP-N-acetylmuramoyl-L-alanyl-D-glutamyl-meso-2,6-diaminopimelate synthetase, EC 6.3.2.13
   meso-2,6-Diaminoheptanedioate + ATP + UDP-N-acetylmuramoyl-L-alanyl-D-glutamate => ADP + proton + hydrogenphosphate + UDP-N-acetylmuramoyl-L-alanyl-D-gamma-glutamyl-meso-2,6-diaminopimelate  (cytosol)
   Genes: AQ16_RS00520 or AQ16_RS21225

84. UDP-N-acetylmuramoyl-L-alanyl-D-glutamyl-meso-2,6-diaminopimeloyl-D-alanyl-D-alanine synthetase, EC 6.3.2.15
   D-Alanyl-D-alanine + ATP + UDP-N-acetylmuramoyl-L-alanyl-D-gamma-glutamyl-meso-2,6-diaminopimelate => ADP + proton + hydrogenphosphate + UDP-N-acetylmuramoyl-L-alanyl-D-glutamyl-meso-2,6-diaminopimeloyl-D-alanyl-D-alanine  (cytosol)

85. Undecaprenyl diphosphate synthase, EC 2.5.1.31
   Farnesyl diphosphate + 8 Isopentenyl diphosphate => 8 Diphosphate + Undecaprenyl diphosphate  (cytosol)
   Genes: AQ16_RS21685

86. URFGTT, EC 2.1.1.-
   2-Octaprenyl-6-methoxy-1,4-benzoquinone + S-Adenosyl-L-methionine => 2-Octaprenyl-3-methyl-6-methoxy-1,4-benzoquinone + S-Adenosyl-L-homocysteine + proton  (cytosol)
   Genes: AQ16_RS09880 or AQ16_RS24085